722438.5 (emmamglass/PATHGENN): Exchange and demand reactions
Organism: Mycoplasmoides pneumoniae FH
52 reactions.

Boundary reactions, extracellular, both ways: Mn2+; Uracil; Nicotinamide; Fe2+; Oxalate; L-Alanine; Isocitrate; Na+; Folate; Ca2+; L-Histidine; L-Tyrosine; Sulfate; L-Tryptophan; Formate; L-Cysteine; Mg; Phosphate; Nitrate; L-Methionine; Thiamin; Deoxyadenosine; BIOT; Riboflavin; Pyridoxol; Deoxycytidine; L-Phenylalanine; Cl-; D-Fructose; L-Proline; Malonate; Citrulline; L-Asparagine; 2-Oxoglutarate; K+; Co2+; L-Threonine; PAN; L-Leucine; L-Valine; H2O; H+; L-Arginine; L-Aspartate; L-Glutamine; L-Glutamate; Glycine; L-Isoleucine; L-Lysine; L-Serine; D-Glucose.

Boundary reactions, cytosol, leaves the system: Biomass.